Lactobacillus plantarum strain RI-266 (Tjmoutinho/Lactobacillus): Pyrimidine metabolism
Organism: Lactiplantibacillus plantarum
42 reactions and 44 genes.
The model file names no subsystems; reactions are grouped by the subsystem or pathway that their identifiers have in BiGG, VMH, KEGG or MetaCyc, so a group may be only a fragment of its pathway.

reaction | equation | compartment | EC | gene rule | PMID
ATP:CMP phosphotransferase | ATP + CMP + H+ ⇌ ADP + CDP | cytosol | 2.7.4.14, 2.7.4.25 | 1590_._371_._peg_._2311 | -
2'-Deoxycytidine diphosphate:oxidized-thioredoxin 2'-oxidoreductase | CDP + trdrd → H2O + dCDP + trdox | cytosol | 1.17.4.1 | (1590_._371_._peg_._1970 or 1590_._371_._peg_._2242) and (1590_._371_._peg_._1971 or 1590_._371_._peg_._832) and (1590_._371_._peg_._1972 or 1590_._371_._peg_._1973 or 1590_._371_._peg_._833) | -
ATP:dCDP phosphotransferase | ATP + dCDP ⇌ ADP + dCTP | cytosol | 2.7.4.6 | 1590_._371_._peg_._3259 | -
ATP:dCMP phosphotransferase | ATP + H+ + dCMP ⇌ ADP + dCDP | cytosol | 2.7.4.14, 2.7.4.25 | 1590_._371_._peg_._2311 | -
NADPH:oxidized-thioredoxin oxidoreductase | NADPH + H+ + trdox ⇌ NADP + trdrd | cytosol | 1.6.4.5, 1.8.1.9 | 1590_._371_._peg_._605 or 1590_._371_._peg_._74 | -
2'-Deoxyuridine 5'-triphosphate:oxydized-thioredoxin 2'-oxidoreductase | CTP + trdrd → H2O + dCTP + trdox | cytosol | 1.17.4.2 | 1590_._371_._peg_._1331 or 1590_._371_._peg_._2939 | -
2'-Deoxyuridine 5'-triphosphate:oxydized-thioredoxin 2'-oxidoreductase | UTP + trdrd → H2O + dUTP + trdox | cytosol | 1.17.4.2 | 1590_._371_._peg_._1331 or 1590_._371_._peg_._2939 | -
ATP:dUDP phosphotransferase | ATP + dUDP ⇌ ADP + dUTP | cytosol | 2.7.4.6 | 1590_._371_._peg_._3259 | -
dUTP nucleotidohydrolase | H2O + dUTP → PPi + 2 H+ + dUMP | cytosol | 3.6.1.19, 3.6.1.23 | 1590_._371_._peg_._911 or 1590_._371_._peg_._1801 | -
ATP:deoxyuridine 5'-phosphotransferase | ATP + Deoxyuridine ⇌ ADP + H+ + dUMP | cytosol | 2.7.1.21 | 1590_._371_._peg_._723 | -
ATP:dUMP phosphotransferase | ATP + H+ + dUMP ⇌ ADP + dUDP | cytosol | 2.7.4.4, 2.7.4.9 | 1590_._371_._peg_._2556 | -
5,10-Methylenetetrahydrofolate:dUMP C-methyltransferase | 5-10-Methylenetetrahydrofolate + dUMP → dTMP + Dihydrofolate | cytosol | 2.1.1.45 | 1590_._371_._peg_._2322 | -
ATP:thymidine 5'-phosphotransferase | ATP + Thymidine ⇌ ADP + H+ + dTMP | cytosol | 2.7.1.21 | 1590_._371_._peg_._723 | -
ATP:dTMP phosphotransferase | ATP + H+ + dTMP ⇌ ADP + dTDP | cytosol | 2.7.4.12, 2.7.4.13, 2.7.4.9 | 1590_._371_._peg_._819 | -
ATP:dTDP phosphotransferase | ATP + dTDP ⇌ ADP + TTP | cytosol | 2.7.4.6 | 1590_._371_._peg_._3259 | -
2'-Deoxyuridine 5'-diphosphate:oxidized-thioredoxin 2'-oxidoreductase | UDP + trdrd → H2O + dUDP + trdox | cytosol | 1.17.4.1 | (1590_._371_._peg_._1970 or 1590_._371_._peg_._2242) and (1590_._371_._peg_._1971 or 1590_._371_._peg_._832) and (1590_._371_._peg_._1972 or 1590_._371_._peg_._1973 or 1590_._371_._peg_._833) | -
ATP:CDP phosphotransferase | ATP + CDP ⇌ ADP + CTP | cytosol | 2.7.4.6 | 1590_._371_._peg_._3259 | -
UTP:ammonia ligase(ADP-forming) | ATP + NH3 + UTP ⇌ ADP + Phosphate + CTP + 2 H+ | cytosol | 6.3.4.2 | 1590_._371_._peg_._290 or 1590_._371_._peg_._87 | -
dCMP aminohydrolase | H2O + H+ + dCMP → NH3 + dUMP | cytosol | 3.5.4.12 | 1590_._371_._peg_._483 | -
Orotidine-5'-phosphate:diphosphate phospho-alpha-D-ribosyl-transferase | PRPP + Orotate → PPi + H+ + Orotidylic acid | cytosol | 2.4.2.10 | 1590_._371_._peg_._3365 or 1590_._371_._peg_._3344 | -
orotidine-5'-phosphate carboxy-lyase (UMP-forming) | H+ + Orotidylic acid → CO2 + UMP | cytosol | 4.1.1.23 | 1590_._371_._peg_._3364 | -
GTP:uridine 5'-phosphotransferase | GTP + Uridine ⇌ GDP + H+ + UMP | cytosol | 2.7.1.48 | 1590_._371_._peg_._2605 | -
ATP:UMP phosphotransferase | ATP + H+ + UMP ⇌ ADP + UDP | cytosol | 2.7.4.14, 2.7.4.22, 2.7.4.4 | 1590_._371_._peg_._1396 or 1590_._371_._peg_._2556 | -
ATP:uridine 5'-phosphotransferase | ATP + Uridine ⇌ ADP + H+ + UMP | cytosol | 2.7.1.48 | 1590_._371_._peg_._2605 | -
ITP:uridine 5'-phosphotransferase | ITP + Uridine ⇌ H+ + IDP + UMP | cytosol | 2.7.1.48 | 1590_._371_._peg_._2605 | -
ITP:cytidine 5'-phosphotransferase | ITP + Cytidine ⇌ CMP + H+ + IDP | cytosol | 2.7.1.48 | 1590_._371_._peg_._2311 | -
(S)-Dihydroorotate amidohydrolase | H2O + S-Dihydroorotate ⇌ H+ + N-Carbamoyl-L-aspartate | cytosol | 3.5.2.3 | 1590_._371_._peg_._3360 | -
GTP:cytidine 5'-phosphotransferase | GTP + Cytidine ⇌ GDP + CMP + H+ | cytosol | 2.7.1.-, 2.7.1.48 | 1590_._371_._peg_._2605 | -
2',3'-Cyclic CMP 3'-nucleotidohydrolase | H2O + 2',3'-Cyclic CMP → H+ + 3'-CMP | cytosol | 3.1.4.16 | 1590_._371_._peg_._1807 | -
5,6-Dihydrouracil:NAD+ oxidoreductase | NAD + Hydrouracil ⇌ NADH + H+ + Uracil | cytosol | 1.3.1.1 | 1590_._371_._peg_._2757 | -
uracil hydro-lyase (adding D-ribose 5-phosphate;pseudouridine-5'-phosphate-forming) | Uracil + ribose-5-phosphate → H2O + Pseudouridine 5'-phosphate | cytosol | 3.2.-.-, 4.2.1.70 | 1590_._371_._peg_._2306 and 1590_._371_._peg_._2401 and 1590_._371_._peg_._2974 | -
UMP:diphosphate phospho-alpha-D-ribosyltransferase | Uracil + PRPP → PPi + H+ + UMP | cytosol | 2.4.2.9 | (1590_._371_._peg_._2400 or 1590_._371_._peg_._3358) and 1590_._371_._peg_._728 | -
2',3'-Cyclic UMP 3'-nucleotidohydrolase | H2O + 2',3'-Cyclic UMP → H+ + 3'-UMP | cytosol | 3.1.4.16 | 1590_._371_._peg_._1807 | -
hydrogen-carbonate:L-glutamine amido-ligase (ADP-forming, carbamate-phosphorylating) | H2O + 2 ATP + L-Glutamine + H2CO3 → 2 ADP + Phosphate + L-Glutamate + 2 H+ + Carbamoylphosphate | cytosol | 6.3.5.5 | (1590_._371_._peg_._2398 or 1590_._371_._peg_._262 or 1590_._371_._peg_._3362) and (1590_._371_._peg_._2399 or 1590_._371_._peg_._261 or 1590_._371_._peg_._3361) | -
Carbamoyl-phosphate:L-aspartate carbamoyltransferase | L-Aspartate + Carbamoylphosphate → Phosphate + H+ + N-Carbamoyl-L-aspartate | cytosol | 2.1.3.2 | 1590_._371_._peg_._3359 | -
ATP:cytidine 5'-phosphotransferase | ATP + Cytidine ⇌ ADP + CMP + H+ | cytosol | 2.7.1.-, 2.7.1.213, 2.7.1.48 | 1590_._371_._peg_._2605 | -
Deoxycytidine aminohydrolase | H2O + H+ + Deoxycytidine → NH3 + Deoxyuridine | cytosol | 3.5.4.14, 3.5.4.5 | 1590_._371_._peg_._2568 | -
Cytidine aminohydrolase | H2O + H+ + Cytidine → NH3 + Uridine | cytosol | 3.5.4.5 | 1590_._371_._peg_._2568 | -
5,6-Dihydrothymine:NAD+ oxidoreductase | NAD + Dihydrothymine ⇌ NADH + H+ + Thymine | cytosol | 1.3.1.1 | 1590_._371_._peg_._2757 | -
ATP:UDP phosphotransferase | ATP + UDP ⇌ ADP + UTP | cytosol | 2.7.4.6 | 1590_._371_._peg_._3259 | -
UTP:L-glutamine amido-ligase (ADP-forming) | H2O + ATP + L-Glutamine + UTP → ADP + Phosphate + L-Glutamate + CTP + 2 H+ | cytosol | 6.3.4.2 | 1590_._371_._peg_._290 or 1590_._371_._peg_._87 | -
UTP:cytidine 5'-phosphotransferase | UTP + Cytidine ⇌ UDP + CMP + H+ | cytosol | 2.7.1.48 | 1590_._371_._peg_._2605 | -